392828.3 (emmamglass/ProbioticsAndWomensHealth): Valine, leucine and isoleucine biosynthesis
Organism: Actinomadura chibensis
19 reactions and 26 genes.
The model file names no subsystems; reactions are grouped by the subsystem or pathway that their identifiers have in BiGG, VMH, KEGG or MetaCyc, so a group may be only a fragment of its pathway.
The model names genes by KEGG entries, such as actw:F7P10_33165. These are probably homologs, not this organism's own genes.

1. (R)-2,3-Dihydroxy-3-methylbutanoate:NADP+ oxidoreductase (rxn31783_c), EC 1.1.1.86
   NADP + 2,3-Dihydroxy-isovalerate <=> NADPH + H+ + 2-Oxo-3-hydroxyisovalerate  (cytosol)
   Genes: actw:F7P10_33165

2. (S)-2-Acetolactate methylmutase (rxn32500_c), EC 1.1.1.86, 5.4.99.3
   (2S)-2-hydroxy-2-methyl-3-oxobutanoate <=> 2-Oxo-3-hydroxyisovalerate  (cytosol)
   Genes: actw:F7P10_33165

3. (R)-2,3-Dihydroxy-3-methylpentanoate:NADP+ oxidoreductase (rxn31982_c), EC 1.1.1.86
   2,3-Dihydroxy-3-methylvalerate + NADP <=> NADPH + H+ + (R)-3-Hydroxy-3-methyl-2-oxopentanoate  (cytosol)
   Genes: actw:F7P10_33165

4. (S)-2-Aceto-2-hydroxybutanoate:NADP+ oxidoreductase (isomerizing) (rxn32798_c), EC 1.1.1.86, 5.4.99.3
   2-Aceto-2-hydroxybutanoate <=> (R)-3-Hydroxy-3-methyl-2-oxopentanoate  (cytosol)
   Genes: actw:F7P10_33165

5. (S)-2-acetolactate pyruvate-lyase (carboxylating) (rxn30334_c), EC 2.2.1.6, 4.1.3.18
   2 Pyruvate + H+ => CO2 + (2S)-2-hydroxy-2-methyl-3-oxobutanoate  (cytosol)
   Genes: now:GBF35_19055 or bgm:CAL15_03445 or euz:DVS28_a4232 or pdx:Psed_3705 or actw:F7P10_08730 or actw:F7P10_33155 or eke:EK0264_09105 or sphb:EP837_03781 or actw:F7P10_33160 or roa:Pd630_LPD00370

6. (R)-2,3-Dihydroxy-3-methylbutanoate:NADP+ oxidoreductase (isomerizing) (rxn35351_c), EC 1.1.1.86
   (2S)-2-hydroxy-2-methyl-3-oxobutanoate + NADPH + H+ <=> (2R)-2,3-dihydroxy-3-methylbutanoate + NADP  (cytosol)
   Genes: actw:F7P10_33165

7. (R)-2,3-Dihydroxy-3-methylbutanoate hydro-lyase (rxn35527_c), EC 4.2.1.9
   (2R)-2,3-dihydroxy-3-methylbutanoate => H2O + 3-Methyl-2-oxobutanoate  (cytosol)
   Genes: actw:F7P10_08565

8. Valine--Pyruvate Aminotransferase (rxn29946_c), EC 2.6.1.66
   Pyruvate + L-Valine <=> L-Alanine + 3-Methyl-2-oxobutanoate  (cytosol)
   Genes: actw:F7P10_07755

9. 2-Isopropylmalate Synthase (rxn30151_c), EC 2.3.3.13, 4.1.3.12
   H2O + Acetyl-CoA + 3-Methyl-2-oxobutanoate => CoA + H+ + 2-Isopropylmalate  (cytosol)
   Genes: mhk:DFR87_09835 or actw:F7P10_33265 or actw:F7P10_05550 or pdl:Pyrde_1737 or actw:F7P10_35465 or sku:Sulku_2675

10. Isopropylmalate Isomerase (rxn27543_c), EC 4.2.1.33
   2-Isopropylmalate <=> H2O + 2-Isopropylmaleate  (cytosol)
   Genes: actw:F7P10_33645 or apra:G3A50_21940 or actw:F7P10_33640 or sdv:BN159_0639

11. Isopropylmalate Isomerase (rxn33015_c), EC 4.2.1.33
   3-Isopropylmalate <=> 2-Isopropylmaleate + H2O  (cytosol)
   Genes: actw:F7P10_33645 or apra:G3A50_21940 or actw:F7P10_33640 or sdv:BN159_0639

12. Dihydroxy-Acid Dehydratase (rxn27818_c), EC 4.2.1.9
   2,3-Dihydroxy-3-methylvalerate => H2O + 3MOP  (cytosol)
   Genes: actw:F7P10_08565

13. L-Isoleucine:NAD+ oxidoreductase(deaminating) (rxn01573_c), EC 1.4.1.9
   L-Isoleucine + H2O + NAD <=> 3MOP + NADH + NH3 + H+  (cytosol)
   Genes: ase:ACPL_4325

14. (2R,3S)-3-isopropylmalate:NAD+ oxidoreductase (rxn37956_c), EC 1.1.1.85
   NAD + 3-Isopropylmalate <=> 2-isopropyl-3-oxosuccinate + NADH + H+  (cytosol)
   Genes: actw:F7P10_33220

15. (R)-citramalate synthase (rxn31994_c), EC 2.3.1.182
   H2O + Pyruvate + Acetyl-CoA => CoA + H+ + D-Citramalate  (cytosol)
   Genes: mka:MK0275

16. (R)-2-Methylmalate Hydro-Lyase (rxn32196_c), EC 4.2.1.35
   D-Citramalate <=> H2O + Citraconate  (cytosol)
   Genes: actw:F7P10_33645 or apra:G3A50_21940 or actw:F7P10_33640 or sdv:BN159_0639

17. 2-methylmaleate hydratase (rxn33387_c)
   Citraconate + H2O <=> D-erythro-3-Methylmalate  (cytosol)
   Genes: actw:F7P10_33645 or apra:G3A50_21940 or actw:F7P10_33640 or sdv:BN159_0639

18. (2R,3S)-3-methylmalate:NAD+ oxidoreductase (rxn32091_c), EC 1.1.1.85
   NAD + D-erythro-3-Methylmalate => NADH + CO2 + 2-Oxobutyrate  (cytosol)
   Genes: actw:F7P10_33220

19. Acetolactate Synthase (rxn27667_c), EC 2.2.1.6
   Pyruvate + H+ + 2-Oxobutyrate <=> CO2 + 2-Aceto-2-hydroxybutanoate  (cytosol)
   Genes: now:GBF35_19055 or bgm:CAL15_03445 or euz:DVS28_a4232 or pdx:Psed_3705 or actw:F7P10_08730 or actw:F7P10_33155 or eke:EK0264_09105 or sphb:EP837_03781 or actw:F7P10_33160 or roa:Pd630_LPD00370

Genes: actw:F7P10_33165, now:GBF35_19055, bgm:CAL15_03445, euz:DVS28_a4232, pdx:Psed_3705, actw:F7P10_08730, actw:F7P10_33155, eke:EK0264_09105, sphb:EP837_03781, actw:F7P10_33160, roa:Pd630_LPD00370, actw:F7P10_07755, actw:F7P10_33645, apra:G3A50_21940, actw:F7P10_33640, sdv:BN159_0639, actw:F7P10_08565, mhk:DFR87_09835, actw:F7P10_33265, actw:F7P10_05550, pdl:Pyrde_1737, actw:F7P10_35465, sku:Sulku_2675, actw:F7P10_33220, ase:ACPL_4325, mka:MK0275